Fatty acid metabolism / FASII in an organism or community that the file does not name
Subsystem of ipbe_blood_stanway2019 (maureencarey/paradigm), a genome-scale metabolic model of an organism or community that the file does not name. It holds 55 reactions and 7 genes.

- ATP + Acetyl-CoA + HCO3- -> ADP + Orthophosphate + H+ + Malonyl-CoA in the apicoplast. Acetyl-CoA:carbon-dioxide ligase (ADP-forming) (EC 6.4.1.2), encoded by PBANKA_1332800.
- Malonyl-CoA + Acyl-carrier protein <-> CoA + Malonyl-[acyl-carrier protein] in the apicoplast. Malonyl-CoA:[acyl-carrier-protein] S-malonyltransferase (EC 2.3.1.39, 2.3.1.85, 2.3.1.86), encoded by PBANKA_1410500.
- H+ + Malonyl-[acyl-carrier protein] + Acetyl-[acyl-carrier protein] -> CO2 + Acyl-carrier protein + Acetoacetyl-[acp] in the apicoplast. Acyl-[acyl-carrier-protein]:malonyl-[acyl-carrier-protein] C-acyltransferase (decarboxylating) (EC 2.3.1.41, 2.3.1.85, 2.3.1.86, 2.3.1.179), encoded by PBANKA_1125100.
- Malonyl-[acyl-carrier protein] + Hexadecanoyl-[acp] <-> CO2 + Acyl-carrier protein + 3-Oxostearoyl-[acp] in the apicoplast. beta-ketoacyl-[acyl-carrier-protein] synthase (EC 2.3.1.41, 2.3.1.179, 2.3.1.199), encoded by PBANKA_1125100.
- H+ + Malonyl-[acyl-carrier protein] + Malonyl-[acp] methyl ester <-> CO2 + Acyl-carrier protein + 3-Ketoglutaryl-[acp] methyl ester in the apicoplast. malonyl-[acyl-carrier protein]-methyl-ester:malonyl-[acyl-carrier protein]  C-acyltransferase (EC 2.3.1.41, 2.3.1.179), encoded by PBANKA_1125100.
- H+ + Malonyl-[acyl-carrier protein] + Glutaryl-[acp] methyl ester <-> CO2 + Acyl-carrier protein + 3-Ketopimeloyl-[acp] methyl ester in the apicoplast. glutaryl-[acp]-methyl-ester:malonyl-[acyl-carrier protein] C-acyltransferase (decarboxylating) (EC 2.3.1.41, 2.3.1.179), encoded by PBANKA_1125100.
- H2O + Hexadecanoyl-[acp] <-> Acyl-carrier protein + Hexadecanoic acid in the apicoplast. hexadecanoyl-[acyl-carrier protein] hydrolase (EC 2.3.1.85, 3.1.2.14), no gene assigned.
- NADPH + H+ + 3-Oxostearoyl-[acp] <-> NADP+ + 3-Hydroxyoctadecanoyl-[acp] in the apicoplast. 3-oxoacyl-[acyl-carrier-protein] reductase (EC 1.1.1.100), encoded by PBANKA_0823800.
- 3-Hydroxyoctadecanoyl-[acp] -> H2O + (2E)-Octadecenoyl-[acp] in the apicoplast. 3-Hydroxyoctadecanoyl-[acp] dehydratase (EC 4.2.1.134), encoded by PBANKA_1338200.
- NADH + H+ + (2E)-Octadecenoyl-[acp] <-> NAD+ + Octadecanoyl-[acyl-carrier protein] in the apicoplast. Octadecanoyl-[acp]:NAD+ trans-2-oxidoreductase (EC 1.3.1.93), encoded by PBANKA_1229800.
- H2O + Octadecanoyl-[acyl-carrier protein] -> Acyl-carrier protein + Octadecanoic acid in the apicoplast. octadecanoyl-[acyl-carrier protein] hydrolase (EC 3.1.2.14), no gene assigned.
- NADP+ + (3R)-3-Hydroxybutanoyl-[acyl-carrier protein] <-> NADPH + H+ + Acetoacetyl-[acp] in the apicoplast. (3R)-3-Hydroxybutanoyl-[acyl-carrier protein]:NADP+ oxidoreductase (EC 1.1.1.100, 2.3.1.85, 2.3.1.86), encoded by PBANKA_0823800.
- Acetyl-CoA + H+ + Malonyl-[acyl-carrier protein] <-> CoA + CO2 + Acetoacetyl-[acp] in the apicoplast. acetyl-CoA:malonyl-[acyl-carrier protein] C-acetyltransferase (decarboxylating) (EC 2.3.1.180), encoded by PBANKA_0308200.
- H+ + Malonyl-[acyl-carrier protein] + Dodecanoyl-[acyl-carrier protein] -> CO2 + Acyl-carrier protein + 3-Oxotetradecanoyl-[acp] in the apicoplast. dodecanoyl-[acyl-carrier-protein]:malonyl-[acyl-carrier-protein] C-acyltransferase (decarboxylating) (EC 2.3.1.41, 2.3.1.85, 2.3.1.86, 2.3.1.179), encoded by PBANKA_1125100.
- NADP+ + (3R)-3-Hydroxytetradecanoyl-[acyl-carrier protein] <-> NADPH + H+ + 3-Oxotetradecanoyl-[acp] in the apicoplast. (3R)-3-Hydroxytetradecanoyl-[acyl-carrier-protein]:NADP+ oxidoreductase (EC 1.1.1.100, 2.3.1.85, 2.3.1.86), encoded by PBANKA_0823800.
- H+ + Malonyl-[acyl-carrier protein] + Butyryl-[acp] -> CO2 + Acyl-carrier protein + 3-Oxohexanoyl-[acp] in the apicoplast. butyryl-[acyl-carrier protein]:malonyl-[acyl-carrier-protein] C-acyltransferase (decarboxylating) (EC 2.3.1.41, 2.3.1.85, 2.3.1.86, 2.3.1.179), encoded by PBANKA_1125100.
- NADP+ + (R)-3-Hydroxyhexanoyl-[acp] <-> NADPH + H+ + 3-Oxohexanoyl-[acp] in the apicoplast. (3R)-3-Hydroxyhexanoyl-[acyl-carrier-protein]:NADP+ oxidoreductase (EC 1.1.1.100, 2.3.1.85, 2.3.1.86), encoded by PBANKA_0823800.
- H+ + Malonyl-[acyl-carrier protein] + Hexanoyl-[acp] -> CO2 + Acyl-carrier protein + 3-Oxooctanoyl-[acp] in the apicoplast. hexanoyl-[acyl-carrier protein]:malonyl-[acyl-carrier-protein] C-acyltransferase (decarboxylating) (EC 2.3.1.41, 2.3.1.85, 2.3.1.86, 2.3.1.179), encoded by PBANKA_1125100.
- NADP+ + (3R)-3-Hydroxyoctanoyl-[acyl-carrier protein] <-> NADPH + H+ + 3-Oxooctanoyl-[acp] in the apicoplast. (3R)-3-Hydroxyoctanoyl-[acyl-carrier-protein]:NADP+ oxidoreductase (EC 1.1.1.100, 2.3.1.85, 2.3.1.86), encoded by PBANKA_0823800.
- H+ + Malonyl-[acyl-carrier protein] + Octanoyl-[acp] -> CO2 + Acyl-carrier protein + 3-Oxodecanoyl-[acp] in the apicoplast. Octanoyl-[acyl-carrier protein]:malonyl-[acyl-carrier-protein] C-acyltransferase (decarboxylating) (EC 2.3.1.41, 2.3.1.85, 2.3.1.86, 2.3.1.179), encoded by PBANKA_1125100.
- NADP+ + (3R)-3-Hydroxydecanoyl-[acyl-carrier protein] <-> NADPH + H+ + 3-Oxodecanoyl-[acp] in the apicoplast. (3R)-3-Hydroxydecanoyl-[acyl-carrier-protein]:NADP+ oxidoreductase (EC 1.1.1.100, 2.3.1.85, 2.3.1.86), encoded by PBANKA_0823800.
- H+ + Malonyl-[acyl-carrier protein] + Decanoyl-[acp] -> CO2 + Acyl-carrier protein + 3-Oxododecanoyl-[acp] in the apicoplast. Decanoyl-[acyl-carrier protein]:malonyl-[acyl-carrier-protein] C-acyltransferase (decarboxylating) (EC 2.3.1.41, 2.3.1.85, 2.3.1.86, 2.3.1.179), encoded by PBANKA_1125100.
- NADP+ + (R)-3-Hydroxydodecanoyl-[acp] <-> NADPH + H+ + 3-Oxododecanoyl-[acp] in the apicoplast. (3R)-3-Hydroxydodecanoyl-[acyl-carrier-protein]:NADP+ oxidoreductase (EC 1.1.1.100, 2.3.1.85, 2.3.1.86), encoded by PBANKA_0823800.
- H+ + Malonyl-[acyl-carrier protein] + Tetradecanoyl-[acp] -> CO2 + Acyl-carrier protein + 3-Oxohexadecanoyl-[acp] in the apicoplast. Tetradecanoyl-[acyl-carrier protein]:malonyl-[acyl-carrier-protein] C-acyltransferase (decarboxylating) (EC 2.3.1.41, 2.3.1.85, 2.3.1.86, 2.3.1.179), encoded by PBANKA_1125100.
- NADP+ + (3R)-3-Hydroxypalmitoyl-[acyl-carrier protein] <-> NADPH + H+ + 3-Oxohexadecanoyl-[acp] in the apicoplast. (3R)-3-Hydroxypalmitoyl-[acyl-carrier-protein]:NADP+ oxidoreductase (EC 1.1.1.100, 2.3.1.85, 2.3.1.86), encoded by PBANKA_0823800.
- NADP+ + (R)-3-Hydroxybutanoyl-CoA <-> NADPH + H+ + Acetoacetyl-CoA in the apicoplast. (R)-3-Hydroxybutanoyl-CoA:NADP+ oxidoreductase (EC 1.1.1.36), encoded by PBANKA_0823800.
- (3R)-3-Hydroxybutanoyl-[acyl-carrier protein] -> H2O + But-2-enoyl-[acyl-carrier protein] in the apicoplast. (3R)-3-Hydroxybutanoyl-[acyl-carrier-protein] hydro-lyase (EC 4.2.1.59), encoded by PBANKA_1338200.
- NAD+ + Butyryl-[acp] <-> NADH + H+ + But-2-enoyl-[acyl-carrier protein] in the apicoplast. Butyryl-[acyl-carrier protein]:malonyl-CoA C-acyltransferase(decarboxylating, oxoacyl- and enoyl-reducing) (EC 1.3.1.9, 2.3.1.86), encoded by PBANKA_1229800.
- NADP+ + Butyryl-[acp] <-> NADPH + H+ + But-2-enoyl-[acyl-carrier protein] in the apicoplast. butyryl-[acp]:NADP+ trans-2-oxidoreductase (EC 1.3.1.10, 1.3.1.39, 1.3.1.104, 2.3.1.85), encoded by PBANKA_1229800.
- (3R)-3-Hydroxydecanoyl-[acyl-carrier protein] <-> H2O + trans-Dec-2-enoyl-[acp] in the apicoplast. (3R)-3-Hydroxybutanoyl-[acyl-carrier-protein] hydro-lyase (EC 2.3.1.85, 2.3.1.86, 4.2.1.59), encoded by PBANKA_1338200.
- NAD+ + Decanoyl-[acp] <-> NADH + H+ + trans-Dec-2-enoyl-[acp] in the apicoplast. Decanoyl-[acyl-carrier protein]:malonyl-CoA C-acyltransferase(decarboxylating, oxoacyl- and enoyl-reducing) (EC 1.3.1.9, 2.3.1.86), encoded by PBANKA_1229800.
- NADP+ + Decanoyl-[acp] <-> NADPH + H+ + trans-Dec-2-enoyl-[acp] in the apicoplast. decanoyl-[acp]:NADP+ trans-2-oxidoreductase (EC 1.3.1.10, 1.3.1.39, 1.3.1.104, 2.3.1.85), encoded by PBANKA_1229800.
- (3R)-3-Hydroxyoctanoyl-[acyl-carrier protein] <-> H2O + trans-Oct-2-enoyl-[acp] in the apicoplast. (3R)-3-Hydroxybutanoyl-[acyl-carrier-protein] hydro-lyase; (EC 2.3.1.85, 2.3.1.86, 4.2.1.59), encoded by PBANKA_1338200.
- NAD+ + Octanoyl-[acp] <-> NADH + H+ + trans-Oct-2-enoyl-[acp] in the apicoplast. Octanoyl-[acyl-carrier protein]:malonyl-CoA C-acyltransferase(decarboxylating, oxoacyl- and enoyl-reducing) (EC 1.3.1.9, 2.3.1.86), encoded by PBANKA_1229800.
- NADP+ + Octanoyl-[acp] <-> NADPH + H+ + trans-Oct-2-enoyl-[acp] in the apicoplast. octanoyl-[acp]:NADP+ trans-2-oxidoreductase (EC 1.3.1.10, 1.3.1.39, 1.3.1.104, 2.3.1.85), encoded by PBANKA_1229800.
- (3R)-3-Hydroxypalmitoyl-[acyl-carrier protein] <-> H2O + trans-Hexadec-2-enoyl-[acp] in the apicoplast. (3R)-3-Hydroxypalmitoyl-[acyl-carrier-protein] hydro-lyase (EC 2.3.1.85, 2.3.1.86, 4.2.1.59), encoded by PBANKA_1338200.
- NAD+ + Hexadecanoyl-[acp] <-> NADH + H+ + trans-Hexadec-2-enoyl-[acp] in the apicoplast. Hexadecanoyl-[acyl-carrier protein]:malonyl-CoA C-acyltransferase(decarboxylating, oxoacyl- and enoyl-reducing) (EC 1.3.1.9, 2.3.1.86), encoded by PBANKA_1229800.
- NADP+ + Hexadecanoyl-[acp] <-> NADPH + H+ + trans-Hexadec-2-enoyl-[acp] in the apicoplast. hexadecanoyl-[acp]:NADP+ trans-2-oxidoreductase (EC 1.3.1.10, 1.3.1.39, 1.3.1.104, 2.3.1.85), encoded by PBANKA_1229800.
- (3R)-3-Hydroxytetradecanoyl-[acyl-carrier protein] <-> H2O + trans-Tetradec-2-enoyl-[acp] in the apicoplast. (3R)-3-Hydroxypalmitoyl-[acyl-carrier-protein] hydro-lyase (EC 2.3.1.85, 2.3.1.86, 4.2.1.59), encoded by PBANKA_1338200.
- NAD+ + Tetradecanoyl-[acp] <-> NADH + H+ + trans-Tetradec-2-enoyl-[acp] in the apicoplast. Tetradecanoyl-[acyl-carrier protein]:malonyl-CoA C-acyltransferase(decarboxylating, oxoacyl- and enoyl-reducing) (EC 1.3.1.9, 2.3.1.86), encoded by PBANKA_1229800.
- NADP+ + Tetradecanoyl-[acp] <-> NADPH + H+ + trans-Tetradec-2-enoyl-[acp] in the apicoplast. tetradecanoyl-[acp]:NADP+ trans-2-oxidoreductase (EC 1.3.1.10, 1.3.1.39, 1.3.1.104, 2.3.1.85), encoded by PBANKA_1229800.
- NAD+ + Dodecanoyl-[acyl-carrier protein] <-> NADH + H+ + trans-Dodec-2-enoyl-[acp] in the apicoplast. Dodecanoyl-[acyl-carrier protein]:malonyl-CoA C-acyltransferase(decarboxylating, oxoacyl- and enoyl-reducing) (EC 1.3.1.9, 2.3.1.86), encoded by PBANKA_1229800.
- (R)-3-Hydroxydodecanoyl-[acp] <-> H2O + trans-Dodec-2-enoyl-[acp] in the apicoplast. (3R)-3-Hydroxybutanoyl-[acyl-carrier-protein] hydro-lyase (EC 2.3.1.85, 2.3.1.86, 4.2.1.59), encoded by PBANKA_1338200.
- NADP+ + Dodecanoyl-[acyl-carrier protein] <-> NADPH + H+ + trans-Dodec-2-enoyl-[acp] in the apicoplast. dodecanoyl-[acp]:NADP+ trans-2-oxidoreductase (EC 1.3.1.10, 1.3.1.39, 1.3.1.104, 2.3.1.85), encoded by PBANKA_1229800.
- (R)-3-Hydroxyhexanoyl-[acp] <-> H2O + trans-Hex-2-enoyl-[acp] in the apicoplast. (3R)-3-Hydroxybutanoyl-[acyl-carrier-protein] hydro-lyase (EC 2.3.1.85, 2.3.1.86, 4.2.1.59), encoded by PBANKA_1338200.
- NAD+ + Hexanoyl-[acp] <-> NADH + H+ + trans-Hex-2-enoyl-[acp] in the apicoplast. Hexanoyl-[acyl-carrier protein]:malonyl-CoA C-acyltransferase(decarboxylating, oxoacyl- and enoyl-reducing) (EC 1.3.1.9, 2.3.1.86), encoded by PBANKA_1229800.
- NADP+ + Hexanoyl-[acp] <-> NADPH + H+ + trans-Hex-2-enoyl-[acp] in the apicoplast. hexanoyl-[acp]:NADP+ trans-2-oxidoreductase (EC 1.3.1.10, 1.3.1.39, 1.3.1.104, 2.3.1.85), encoded by PBANKA_1229800.
- NADPH + H+ + 3-Oxostearoyl-CoA <-> NADP+ + 3-Hydroxyoctadecanoyl-CoA in the apicoplast. 3-Oxostearoyl-CoA reductase (EC 1.1.1.330), encoded by PBANKA_0823800.
- NADP+ + Acyl-[acyl-carrier protein] <-> NADPH + H+ + trans-2,3-Dehydroacyl-[acyl-carrier protein] in the apicoplast. acyl-[acyl-carrier protein]:NADP+ oxidoreductase (EC 1.3.1.10, 1.3.1.39, 1.3.1.104), encoded by PBANKA_1229800.
- 3-Hydroxyglutaryl-[acp] methyl ester -> H2O + Enoylglutaryl-[acp] methyl ester in the apicoplast. 3-hydroxyglutaryl-[acp]-methyl-ester hydro-lyase (EC 4.2.1.59), encoded by PBANKA_1338200.
- NADPH + H+ + Enoylglutaryl-[acp] methyl ester <-> NADP+ + Glutaryl-[acp] methyl ester in the apicoplast. glutaryl-[acp]-methyl-ester:NADP+ oxidoreductase (EC 1.3.1.10), encoded by PBANKA_1229800.
- 3-Hydroxypimeloyl-[acp] methyl ester -> H2O + Enoylpimeloyl-[acp] methyl ester in the apicoplast. 3-hydroxypimeloyl-[acp]-methyl-ester hydro-lyase (EC 4.2.1.59), encoded by PBANKA_1338200.
- NADPH + H+ + Enoylpimeloyl-[acp] methyl ester <-> NADP+ + Pimeloyl-[acyl-carrier protein] methyl ester in the apicoplast. pimelyl-[acyl-carrier protein]-methyl-ester:NADP+ oxidoreductase (EC 1.3.1.10), encoded by PBANKA_1229800.
- H2O + Tetradecanoyl-[acp] -> H+ + Acyl-carrier protein + Tetradecanoic acid in the apicoplast. tetradecanoyl-[acyl-carrier protein] hydrolase (EC 3.1.2.14), no gene assigned.
- H2O + Dodecanoyl-[acyl-carrier protein] -> H+ + Acyl-carrier protein + Dodecanoic acid in the apicoplast. dodecanoyl-[acyl-carrier-protein] hydrolase (EC 3.1.2.14, 3.1.2.21), no gene assigned.